One subsystem of Eubacterium rectale (franciscozorrilla/Chalmers-iGEM2018), a genome-scale metabolic model of an organism or community that the file does not name: 9 reactions.

reaction | equation | compartment | EC | gene rule | PMID
2-(Nomega-L-arginino)succinate arginine-lyase (fumarate-forming) | N(omega)-(L-Arginino)succinate + H+ → L-Arginine + Fumarate | c_ere | 4.3.2.1 | - | -
L-glutamate-5-semialdehyde:NADP+ 5-oxidoreductase (phosphorylating) | H+ + NADPH + L-Glutamyl 5-phosphate → L-Glutamate 5-semialdehyde + NADP+ + Phosphate | c_ere | 1.2.1.41 | - | -
Reaction non-enzymatic | L-Glutamate 5-semialdehyde ⇌ 1-Pyrroline-5-carboxylate + H2O | c_ere | - | - | -
ATP:L-glutamate 5-phosphotransferase | ATP + L-Glutamate → ADP + L-Glutamyl 5-phosphate | c_ere | 2.7.2.11 | - | -
histidinol-phosphate transaminase | L-Glutamate + 3-(Imidazol-4-yl)-2-oxopropyl phosphate → 2-Oxoglutarate + L-Histidinol phosphate | c_ere | 2.6.1.9 | - | -
ornithine transaminase | 2-Oxoglutarate + Ornithine → L-Glutamate 5-semialdehyde + L-Glutamate | c_ere | 2.6.1.11 | - | -
ornithine transacetylase | N2-Acetyl-L-ornithine + L-Glutamate ⇌ N-Acetyl-L-glutamate + Ornithine | c_ere | 2.3.1.35 | - | -
ornithine carbamoyltransferase | Carbamoyl phosphate + Ornithine → L-Citrulline + H+ + Phosphate | c_ere | 2.1.3.3 | - | -
Ornithine Decarboxylase | H+ + Ornithine → CO2 + Putrescine | c_ere | 4.1.1.17 | - | -

Subsystem: Arginine and proline metabolism